One subsystem of AU3 (SystemsBioinformatics/pub-data), a genome-scale metabolic model of Lactiplantibacillus plantarum WCFS1: 15 reactions and 18 genes.

reaction | equation | compartment | EC | gene rule | PMID
Ribitol dehydrogenase | Ribitol + Nicotinamide adenine dinucleotide <=> D-Ribulose + Nicotinamide adenine dinucleotide - reduced + H+ | cytosol | 1.1.1.56 | (lp_3026) or (lp_3110) or (lp_2851) | -
2,3 dioxo-L-gulonate reductase | 2,3-Dioxo-L-gulonate + H+ + Nicotinamide adenine dinucleotide - reduced => 3-Dehydro-L-gulonate + Nicotinamide adenine dinucleotide | cytosol | 1.1.1.130 | lp_3150 | -
UTP-glucose-1-phosphate uridylyltransferase (irreversible) | H+ + UTP C9H11N2O15P3 + D-Glucose 1-phosphate => Diphosphate + UDPglucose | cytosol | 2.7.7.64, 2.7.7.9 | (lp_1186) or (lp_0757) | -
Ribulose 5-phosphate 3-epimerase | D-Ribulose 5-phosphate <=> D-Xylulose 5-phosphate | cytosol | 5.1.3.1 | lp_1621 | -
L-ribulose-phosphate 4-epimerase | L-Ribulose 5-phosphate <=> D-Xylulose 5-phosphate | cytosol | 5.1.3.4 | lp_3555 | -
D sorbitol dehydrogenase  D fructose producing | D-Sorbitol + Nicotinamide adenine dinucleotide => H+ + Nicotinamide adenine dinucleotide - reduced + D-Fructose | cytosol | 1.1.1.14, 1.1.1.15 | lp_3545 | -
Xylulokinase | ATP C10H12N5O13P3 + D-Xylulose => ADP C10H12N5O10P2 + H+ + D-Xylulose 5-phosphate | cytosol | 2.7.1.17 | lp_1250 | -
Lyxose isomerase | L-Lyxose => L-Xylulose | cytosol | 5.3.1.- | lp_3593 | -
Arabinose reductase | L-Arabinose + Nicotinamide adenine dinucleotide phosphate - reduced + H+ => L Arabinitol C5H12O5 + Nicotinamide adenine dinucleotide phosphate | cytosol | 1.1.1.2, 1.1.1.21 | lp_3403 | -
Rhamnulokinase | ATP C10H12N5O13P3 + L-Rhamnulose => ADP C10H12N5O10P2 + L-Rhamnulose 1-phosphate + H+ | cytosol | 2.7.1.5 | lp_3595 | -
Rhamnulose-1-phosphate aldolase | L-Rhamnulose 1-phosphate <=> L-Lactaldehyde + Dihydroxyacetone phosphate | cytosol | 4.1.2.19 | (lp_3595) or (lp_3592) | -
Galactose 1 phosphate uridylyltransferase | Alpha-D-Galactose 1-phosphate + H+ + UTP C9H11N2O15P3 <=> UDPgalactose + Diphosphate | cytosol | 2.7.7.10, 2.7.7.64 | lp_3480 | -
L-arabinose isomerase | L-Arabinose <=> L-Ribulose | cytosol | 5.3.1.4, 5.3.1.5 | lp_3554 | -
L-ribulokinase (L-ribulose) | L-Ribulose + ATP C10H12N5O13P3 => H+ + L-Ribulose 5-phosphate + ADP C10H12N5O10P2 | cytosol | 2.7.1.16 | lp_3556 | -
DGC3D | 2-Deoxy-D-gluconate + Nicotinamide adenine dinucleotide => 3-Dehydro-2-deoxy-D-gluconate + Nicotinamide adenine dinucleotide - reduced + H+ | cytosol | 1.1.1.125 | lp_3033 | -

Genes: lp_3595, lp_3592, lp_3026, lp_3110, lp_2851, lp_3150, lp_1186, lp_0757, lp_1621, lp_3545, lp_3555, lp_1250, lp_3593, lp_3403, lp_3480, lp_3556, lp_3554, lp_3033

Subsystem: map00040